One subsystem of Pantoea.dispersa_22_model (LanCong07/maize), a genome-scale metabolic model of Pantoea dispersa: 24 reactions and 5 genes.
The model file names no subsystems; reactions are grouped by the subsystem or pathway that their identifiers have in BiGG, VMH, KEGG or MetaCyc, so a group may be only a fragment of its pathway.

1. 2',3'-cyclic-nucleotide phosphodiesterase (UMP) (periplasm), EC 3.1.4.16
   2',3'-Cyclic UMP + H2O -> 3 UMP + H+  (periplasm)
   Genes: bin3_SPAdes_re_assembly_contigs_fa_49
   Rhea 27878, 27879; KEGG R03538; MetaNetX MNXR94723

2. 3'-nucleotidase (UMP) (periplasm), EC 3.1.3.6
   3 UMP + H2O -> Phosphate + Uridine  (periplasm)
   Genes: bin3_SPAdes_re_assembly_contigs_fa_49
   Rhea 27890, 27891; KEGG R01877; MetaNetX MNXR94932

3. 2',3'-cyclic-nucleotide phosphodiesterase (CMP) (periplasm), EC 3.1.4.16
   2',3'-Cyclic CMP + H2O -> 3 CMP + H+  (periplasm)
   Genes: bin3_SPAdes_re_assembly_contigs_fa_49
   Rhea 27882, 27883; KEGG R03929; MetaNetX MNXR94724

4. 3'-nucleotidase (CMP) (periplasm), EC 3.1.3.6
   3 CMP + H2O -> Cytidine + Phosphate  (periplasm)
   Genes: bin3_SPAdes_re_assembly_contigs_fa_49
   Rhea 27894, 27895; KEGG R02370; MetaNetX MNXR94934

5. 2',3'-cyclic-nucleotide phosphodiesterase (AMP) (periplasm), EC 3.1.4.16
   2',3'-Cyclic AMP + H2O -> 3 AMP + H+  (periplasm)
   Genes: bin3_SPAdes_re_assembly_contigs_fa_49
   Rhea 27886, 27887; KEGG R03537; MetaNetX MNXR94722

6. 3'-nucleotidase (AMP) (periplasm), EC 3.1.3.6
   3 AMP + H2O -> Adenosine + Phosphate  (periplasm)
   Genes: bin3_SPAdes_re_assembly_contigs_fa_49
   Rhea 27898, 27899; KEGG R01562; MetaNetX MNXR94935

7. 2',3'-cyclic-nucleotide phosphodiesterase (GMP) (periplasm), EC 3.1.4.16
   2',3'-Cyclic GMP + H2O -> Guanosine 3 phosphate + H+  (periplasm)
   Genes: bin3_SPAdes_re_assembly_contigs_fa_49
   Rhea 27858, 27859; KEGG R05135; MetaNetX MNXR94725

8. 3'-nucleotidase (GMP) (periplasm), EC 3.1.3.6
   Guanosine 3 phosphate + H2O -> Guanosine + Phosphate  (periplasm)
   Genes: bin3_SPAdes_re_assembly_contigs_fa_49
   Rhea 27862, 27863; KEGG R02148; MetaNetX MNXR94936

9. Adenylate kinase, EC 2.7.4.3
   AMP + ATP <-> 2 ADP  (cytosol)
   Rhea 12973, 12974; KEGG R00127; MetaNetX MNXR95450

10. Adenylate cyclase, EC 4.6.1.1
   ATP -> CAMP + Diphosphate  (cytosol)
   Genes: bin3_SPAdes_re_assembly_contigs_fa_20
   Rhea 15389, 15390; KEGG R00089; MetaNetX MNXR95444

11. 3',5'-cyclic-nucleotide phosphodiesterase, EC 3.1.4.17, 3.1.4.53
   CAMP + H2O -> AMP + H+  (cytosol)
   Rhea 25277, 25278; KEGG R00191; MetaNetX MNXR95886

12. Cytidylate kinase (CMP), EC 2.7.4.14, 2.7.4.25
   ATP + CMP <-> ADP + CDP  (cytosol)
   Rhea 11600, 11601; KEGG R00512; MetaNetX MNXR97047

13. Nucleoside-diphosphate kinase (ATP:CDP), EC 2.7.4.6
   ATP + CDP <-> ADP + CTP  (cytosol)
   Rhea 25237, 25238; KEGG R00570; MetaNetX MNXR101936

14. Ribonucleoside-triphosphate reductase (CTP) (flavodoxin)
   CTP + Flavodoxin (reduced) - obsolete -> DCTP + Flavodoxin (oxidized) - obsolete + H2O  (cytosol)
   Genes: bin3_SPAdes_re_assembly_contigs_fa_15
   MetaNetX MNXR104077

15. DTMP kinase, EC 2.7.4.12, 2.7.4.13, 2.7.4.9
   ATP + DTMP <-> ADP + DTDP  (cytosol)
   Rhea 13517, 13518; KEGG R02094; MetaNetX MNXR97804

16. Nucleoside-diphosphate kinase (ATP:dTDP), EC 2.7.4.6
   ATP + DTDP <-> ADP + DTTP  (cytosol)
   Rhea 27682, 27683; KEGG R02093; MetaNetX MNXR101937

17. Guanylate kinase (GMP:ATP), EC 2.7.4.8
   ATP + GMP <-> ADP + GDP  (cytosol)
   Rhea 20780, 20781; KEGG R00332; MetaNetX MNXR100144

18. Nucleoside-diphosphate kinase (ATP:UDP), EC 2.7.4.6
   ATP + UDP <-> ADP + UTP  (cytosol)
   Rhea 25098, 25099; KEGG R00156; MetaNetX MNXR101935

19. Ribonucleoside-triphosphate reductase (UTP) (flavodoxin)
   Flavodoxin (reduced) - obsolete + UTP -> DUTP + Flavodoxin (oxidized) - obsolete + H2O  (cytosol)
   Genes: bin3_SPAdes_re_assembly_contigs_fa_15
   MetaNetX MNXR104080

20. DUTP diphosphatase, EC 3.6.1.-, 3.6.1.23, 3.6.1.9
   DUTP + H2O -> DUMP + H+ + Diphosphate  (cytosol)
   Rhea 10248, 10249; KEGG R02100; MetaNetX MNXR97822

21. Nucleoside-triphosphatase (GTP), EC 3.6.1.15, 3.6.1.5, 3.6.5.1, 3.6.5.2, 3.6.5.3, 3.6.5.4, 3.6.5.5, 3.6.5.6
   GTP + H2O -> GDP + H+ + Phosphate  (cytosol)
   Genes: bin3_SPAdes_re_assembly_contigs_fa_47 or bin3_SPAdes_re_assembly_contigs_fa_7
   Rhea 19669, 19670; KEGG R00335; MetaNetX MNXR102043

22. Ribonucleoside-triphosphate reductase (ATP) (flavodoxin)
   ATP + Flavodoxin (reduced) - obsolete -> DATP + Flavodoxin (oxidized) - obsolete + H2O  (cytosol)
   Genes: bin3_SPAdes_re_assembly_contigs_fa_15
   MetaNetX MNXR104071

23. Ribonucleoside-triphosphate reductase (GTP) (flavodoxin)
   Flavodoxin (reduced) - obsolete + GTP -> DGTP + Flavodoxin (oxidized) - obsolete + H2O  (cytosol)
   Genes: bin3_SPAdes_re_assembly_contigs_fa_15
   MetaNetX MNXR104074

24. UMP kinase, EC 2.7.4.14, 2.7.4.22, 2.7.4.4
   ATP + UMP <-> ADP + UDP  (cytosol)
   Rhea 24400, 24401; KEGG R00158; MetaNetX MNXR105118

Subsystem: Nucleotide Salvage Pathway